SRR9205770.asm1 (Gibbons-Lab/2021_microbiome_course_data): Membrane bioenergetics
Organism: an organism or community that the file does not name
4 reactions and 4 genes.
The model file names no subsystems; reactions are grouped by the subsystem or pathway that their identifiers have in BiGG, VMH, KEGG or MetaCyc, so a group may be only a fragment of its pathway.

- FMN C17H19N4O9P + H+ + NADPH → Flavin mononucleotide reduced C17H21N4O9P + NADP+ in the cytosol. FMN reductase  NADPH dependent, encoded by k141_85_36.
- 2 H+ [cytosol] + Menaquinol 7 [cytosol] + 0.5 O2 [cytosol] → H2O [cytosol] + 2 H+ [extracellular space] + Menaquinone 7 [cytosol]. Menaquinol oxidase  71 protons, encoded by k141_114_161.
- H+ + Menaquinone 7 + NADH → Menaquinol 7 + NAD+ in the cytosol. NADH dehydrogenase  Menaquinone 7  no proton, encoded by k141_82_12.
- 2 H+ [cytosol] + Menaquinol 7 [cytosol] + Nitrate [cytosol] → H2O [cytosol] + 2 H+ [extracellular space] + Menaquinone 7 [cytosol] + Nitrite [cytosol]. Nitrate reductase, encoded by k141_97_26.